A KEGG organism pathway
Organism: Peribacillus sp. JNUCC41 (Prokaryotes > Bacteria > Bacilli > Peribacillus)
Derived from the reference map by orthology, which does not show that the pathway is active here.
Only part of this genome's gene assignments is listed here.

## Genes
  dnaK (JNUCC41_26325): molecular chaperone DnaK [K04043]
  groL (JNUCC41_10590): chaperonin GroEL [K04077; EC 5.6.1.7]

This pathway is Integrated stress response (ISR) signaling pathway - Peribacillus sp. JNUCC41.
KEGG pathway perj04156
Class: Cellular Processes > Cell growth and death
